813.94 (emmamglass/PATHGENN): Riboflavin metabolism
Organism: Chlamydia trachomatis
9 reactions and 7 genes.
The model file names no subsystems; reactions are grouped by the subsystem or pathway that their identifiers have in BiGG, VMH, KEGG or MetaCyc, so a group may be only a fragment of its pathway.
The model names genes by KEGG entries, such as tey:GLW17_10380. These are probably homologs, not this organism's own genes.

- 5-Amino-6--5-phosphoribitylaminouracil + H2O → 4--1-D-Ribitylamino-5-aminouracil + Phosphate in the cytosol. 5-amino-6-(5-phosphoribitylamino)uracil phosphatase (EC 3.1.3.-, 3.1.3.104), encoded by tey:GLW17_10380.
- 3-4-dihydroxy-2-butanone4-phosphate + 4--1-D-Ribitylamino-5-aminouracil → 2 H2O + Phosphate + H+ + 6-7-Dimethyl-8--1-D-ribityllumazine in the cytosol. 5-amino-6-(D-ribitylamino)uracil butanedionetransferase (EC 2.5.1.78), encoded by ctr:CT_732.
- 2 6-7-Dimethyl-8--1-D-ribityllumazine + H+ → Riboflavin + 4--1-D-Ribitylamino-5-aminouracil in the cytosol. 6,7-Dimethyl-8-(1-D-ribityl)lumazine:6,7-dimethyl-8-(1-D-ribityl) (EC 2.5.1.9), encoded by ctrd:SOTOND1_00427.
- Riboflavin + ATP ⇌ FMN + ADP in the cytosol. ATP:riboflavin 5'-phosphotransferase (EC 2.7.1.26), encoded by sbr:SY1_23010 or ctct:CTW3_00500.
- ATP + FMN → FAD + PPi in the cytosol. ATP:FMN adenylyltransferase (EC 2.7.7.2), encoded by sbr:SY1_23010 or ctct:CTW3_00500.
- NADP + 5-Amino-6--5-phosphoribitylaminouracil ⇌ NADPH + H+ + 5-Amino-6--5-phosphoribosylaminouracil in the cytosol. 5-Amino-6-(5-Phosphoribitylamino)Uracil:Nadp+ 1'-Oxidoreductase (EC 1.1.1.193), encoded by ctrd:SOTOND1_00777.
- D-Ribulose5-phosphate → Formate + H+ + 3-4-dihydroxy-2-butanone4-phosphate in the cytosol. 3,4-Dihydroxy-2-butanone 4-phosphate synthase (EC 4.1.99.12), encoded by ctrd:SOTOND1_00778.
- 3 H2O + GTP → PPi + Formate + 3 H+ + 2,5-Diamino-6-(5'-phosphoribosylamino)-4-pyrimidineone in the cytosol. GTP 7,8-8,9-dihydrolase (diphosphate-forming) (EC 3.5.4.25), encoded by ctrd:SOTOND1_00778.
- 2,5-Diamino-6-(5'-phosphoribosylamino)-4-pyrimidineone + H2O + H+ → 5-Amino-6--5-phosphoribosylaminouracil + NH3 in the cytosol. 2,5-Diamino-6-hydroxy-4-(5-phosphoribosylamino)-pyrimidine 2-aminohydrolase (EC 3.5.4.26), encoded by ctrd:SOTOND1_00777.